Transport, solvent extrusion in an organism or community that the file does not name
Subsystem of SRR9275455.asm1 (Gibbons-Lab/2021_microbiome_course_data), a genome-scale metabolic model of an organism or community that the file does not name. It holds 4 reactions and 2 genes.
The model file names no subsystems; reactions are grouped by the subsystem or pathway that their identifiers have in BiGG, VMH, KEGG or MetaCyc, so a group may be only a fragment of its pathway.

- ATP [cytosol] + Chloramphenicol [cytosol] + H2O [cytosol] => ADP [cytosol] + Chloramphenicol [extracellular space] + H+ [cytosol] + Phosphate [cytosol]. Chloramphenicol extrusion via ABC system, encoded by k141_39_119.
- Formaldehyde [cytosol] + H+ [periplasm] => Formaldehyde [periplasm] + H+ [cytosol]. Formaldehyde extrusion  pp, encoded by k141_63_123.
- H+ [periplasm] + Indole 3 acetate [cytosol] => H+ [cytosol] + Indole 3 acetate [periplasm]. Indole 3 acetic acid export  periplasm, no gene assigned.
- ATP [cytosol] + H2O [cytosol] + Phenylethyl alcohol [cytosol] => ADP [cytosol] + H+ [cytosol] + Phenylethyl alcohol [extracellular space] + Phosphate [cytosol]. Phenylethanol extrusiont via ABC system, encoded by k141_39_119.